# Metabolic pathways - Sebaldella termitidis (part 6 of 6)
KEGG pathway str01100
Organism: Sebaldella termitidis (Prokaryotes > Bacteria > Fusobacteriota > Sebaldella)
Derived from the reference map by orthology, which does not show that the pathway is active here.

[Further reactions]
* N-Acetyl-D-glucosamine 6-phosphate <=> N-Acetylmuramic acid 6-phosphate. (R)-Lactate + N-Acetyl-D-glucosamine 6-phosphate <=> N-Acetylmuramic acid 6-phosphate + H2O (R08555, EC 4.2.1.126). Catalysed by N-acetylmuramic acid 6-phosphate etherase: Sterm_3833.
* 5-Dehydro-4-deoxy-D-glucuronate <=> (4S)-4,6-Dihydroxy-2,5-dioxohexanoate (R04383, EC 5.3.1.17). Catalysed by 4-deoxy-L-threo-5-hexosulose-uronate ketol-isomerase: Sterm_0670.
* Ethanolamine <=> Acetaldehyde. Ethanolamine <=> Acetaldehyde + Ammonia (R00749, EC 4.3.1.7). Catalysed by ethanolamine ammonia-lyase large subunit: Sterm_1054; ethanolamine ammonia-lyase small subunit: Sterm_1055; ethanolamine utilization protein EutA: Sterm_1053.
* CDP-diacylglycerol <=> Phosphatidylglycerophosphate. CDP-diacylglycerol + sn-Glycerol 3-phosphate <=> CMP + Phosphatidylglycerophosphate (R01801, EC 2.7.8.5). Catalysed by CDP-diacylglycerol---glycerol-3-phosphate 3-phosphatidyltransferase: Sterm_1980.
* Cardiolipin <=> Phosphatidylglycerol. 2 Phosphatidylglycerol <=> Cardiolipin + Glycerol (R07390, EC 2.7.8.-). Catalysed by cardiolipin synthase A/B: Sterm_2322.
* D-Glucose 6-phosphate <=> D-Glucose. ATP + D-Glucose <=> ADP + D-Glucose 6-phosphate (R00299, EC 2.7.1.2). Catalysed by glucokinase: Sterm_1103, Sterm_3072.
* D-Glucose 6-phosphate <=> D-Fructose 6-phosphate (R00771, EC 5.3.1.9). Catalysed by glucose-6-phosphate isomerase: Sterm_4130; glucose-6-phosphate isomerase, archaeal: Sterm_3005, Sterm_3011.
* Cys-Gly <=> Glycine + L-Cysteine. Cys-Gly + H2O <=> L-Cysteine + Glycine (R00899, EC 3.4.11.1, 3.4.13.-). Catalysed by leucyl aminopeptidase: Sterm_3363; dipeptidase D: Sterm_2963.
* R-S-Cysteinylglycine <=> S-Substituted L-cysteine. R-S-Cysteinylglycine + H2O <=> S-Substituted L-cysteine + Glycine (R04951, EC 3.4.11.1, 3.4.13.-). Catalysed by leucyl aminopeptidase: Sterm_3363; dipeptidase D: Sterm_2963.
* L-Fuculose 1-phosphate <=> Glycerone phosphate. L-Fuculose 1-phosphate <=> Glycerone phosphate + (S)-Lactaldehyde (R02262, EC 4.1.2.17). Catalysed by L-fuculose-phosphate aldolase: Sterm_0040, Sterm_1736, Sterm_3550.
* Nitroalkane <=> Nitrite. Ethylnitronate + Oxygen + Reduced FMN <=> Acetaldehyde + Nitrite + FMN + H2O (R00025, EC 1.13.12.16). Catalysed by nitronate monooxygenase: Sterm_0756.
* 4-Hydroxy-2-oxoglutarate <=> Glyoxylate. 4-Hydroxy-2-oxoglutarate <=> Pyruvate + Glyoxylate (R00470, EC 4.1.3.42). Catalysed by 2-dehydro-3-deoxyphosphogluconate aldolase / (4S)-4-hydroxy-2-oxoglutarate aldolase: Sterm_0219, Sterm_0946, Sterm_3193, Sterm_4059.
* L-Asparagine <=> L-Aspartate. ATP + L-Aspartate + Ammonia <=> AMP + Diphosphate + L-Asparagine (R00483, EC 6.3.1.1). Catalysed by aspartate--ammonia ligase: Sterm_1588.
* L-Asparagine <=> L-Aspartate. ATP + L-Aspartate + L-Glutamine + H2O <=> AMP + Diphosphate + L-Asparagine + L-Glutamate (R00578, EC 6.3.5.4). Catalysed by asparagine synthase (glutamine-hydrolysing): Sterm_0374.
* ITP <=> IMP. ITP + H2O <=> IMP + Diphosphate (R00720, EC 3.6.1.66). Catalysed by XTP/dITP diphosphohydrolase: Sterm_2970.
* ITP <=> IDP. ATP + IDP <=> ADP + ITP (R00722, EC 2.7.4.6). Catalysed by nucleoside-diphosphate kinase: Sterm_1181.
* Ethanol <=> Acetaldehyde. Ethanol + NAD+ <=> Acetaldehyde + NADH + H+ (R00754, EC 1.1.1.1). Catalysed by acetaldehyde dehydrogenase / alcohol dehydrogenase: Sterm_1518; alcohol dehydrogenase: Sterm_3225, Sterm_3781.
* Maltose 6'-phosphate <=> D-Glucose 6-phosphate. H2O + Maltose 6'-phosphate <=> D-Glucose + D-Glucose 6-phosphate (R00838, EC 3.2.1.122). Catalysed by maltose-6'-phosphate glucosidase: Sterm_3322, Sterm_3661.
* D-Sorbitol <=> D-Fructose. D-Sorbitol + NAD+ <=> D-Fructose + NADH + H+ (R00875, EC 1.1.1.14). Catalysed by L-iditol 2-dehydrogenase: Sterm_0041, Sterm_0656, Sterm_3153, Sterm_3155, Sterm_3219, Sterm_3405.
* D-Ribose <=> D-Ribose 5-phosphate. ATP + D-Ribose <=> ADP + D-Ribose 5-phosphate (R01051, EC 2.7.1.15). Catalysed by ribokinase: Sterm_0276, Sterm_3631.
* ADP-ribose <=> D-Ribose 5-phosphate. ADP-ribose + H2O <=> AMP + D-Ribose 5-phosphate (R01054, EC 3.6.1.13, 3.6.1.-). Catalysed by ADP-ribose diphosphatase: Sterm_0745, Sterm_1854.
* Butanal <=> Butanoyl-CoA. Butanal + CoA + NAD+ <=> Butanoyl-CoA + NADH + H+ (R01172, EC 1.2.1.10). Catalysed by acetaldehyde dehydrogenase (acetylating): Sterm_1044; acetaldehyde dehydrogenase / alcohol dehydrogenase: Sterm_1518.
* O-Acetyl-L-homoserine <=> L-Homocysteine. O-Acetyl-L-homoserine + Hydrogen sulfide <=> L-Homocysteine + Acetate (R01287, EC 2.5.1.49). Catalysed by O-acetylhomoserine (thiol)-lyase: Sterm_2169.
* 5-Methylcytosine <=> Thymine. 5-Methylcytosine + H2O <=> Thymine + Ammonia (R01411, EC 3.5.4.1). Catalysed by cytosine/creatinine deaminase: Sterm_0789.
* D-Xylose <=> D-Xylulose (R01432, EC 5.3.1.5). Catalysed by xylose isomerase: Sterm_0272, Sterm_3039.
* Cob(I)alamin <=> Cobamide coenzyme. ATP + Cob(I)alamin <=> Triphosphate + Cobamide coenzyme (R01492, EC 2.5.1.154). Catalysed by ethanolamine utilization cobalamin adenosyltransferase: Sterm_1045.
* Deoxycytidine <=> dCMP. dCMP + H2O <=> Deoxycytidine + Orthophosphate (R01664, EC 3.1.3.5). Catalysed by 5'/3'-nucleotidase: Sterm_2692; 5'-nucleotidase / UDP-sugar diphosphatase: Sterm_0320, Sterm_0349.
* (R)-S-Lactoylglutathione <=> (R)-Lactate. (R)-S-Lactoylglutathione + H2O <=> Glutathione + (R)-Lactate (R01736, EC 3.1.2.6). Catalysed by hydroxyacylglutathione hydrolase: Sterm_0543, Sterm_2640.
* O-Acetyl-L-homoserine <=> L-Homoserine. Acetyl-CoA + L-Homoserine <=> CoA + O-Acetyl-L-homoserine (R01776, EC 2.3.1.31). Catalysed by homoserine O-succinyltransferase/O-acetyltransferase: Sterm_2171.
* O-Acetyl-L-homoserine <=> L-Homocysteine. O-Acetyl-L-homoserine + Thiosulfate + Thioredoxin + H+ <=> L-Homocysteine + Sulfite + Thioredoxin disulfide + Acetate (R02026). Catalysed by O-acetylhomoserine (thiol)-lyase: Sterm_2169.
* D-Mannitol 1-phosphate <=> D-Fructose 6-phosphate. D-Mannitol 1-phosphate + NAD+ <=> D-Fructose 6-phosphate + NADH + H+ (R00758, EC 1.1.1.17). Catalysed by mannitol-1-phosphate 5-dehydrogenase: Sterm_1384, Sterm_1848, Sterm_3209, Sterm_3409, Sterm_3835.
* (S)-Lactaldehyde <=> Methylglyoxal. (S)-Lactaldehyde + NADP+ <=> Methylglyoxal + NADPH + H+ (R02260, EC 1.1.1.283). Catalysed by methylglyoxal/glyoxal reductase: Sterm_0600, Sterm_3441.
* (S)-Lactaldehyde <=> Methylglyoxal. (S)-Lactaldehyde + NAD+ <=> Methylglyoxal + NADH + H+ (R10715, EC 1.1.1.6). Catalysed by glycerol dehydrogenase: Sterm_1067.
* Nicotinamide-beta-riboside <=> Nicotinamide. Nicotinamide-beta-riboside + Orthophosphate <=> Nicotinamide + alpha-D-Ribose 1-phosphate (R02294, EC 2.4.2.1). Catalysed by purine-nucleoside phosphorylase: Sterm_1783; purine-nucleoside phosphorylase: Sterm_1793.
* Nicotinamide-beta-riboside <=> Nicotinamide D-ribonucleotide. Nicotinamide D-ribonucleotide + H2O <=> Nicotinamide-beta-riboside + Orthophosphate (R02323, EC 3.1.3.5). Catalysed by 5'/3'-nucleotidase: Sterm_2692; 5'-nucleotidase / UDP-sugar diphosphatase: Sterm_0320, Sterm_0349.
* Nicotinamide D-ribonucleotide <=> NAD+. ATP + Nicotinamide D-ribonucleotide <=> Diphosphate + NAD+ (R00137, EC 2.7.7.1, 2.7.7.18). Catalysed by nicotinate-nucleotide adenylyltransferase: Sterm_2030; HTH-type transcriptional regulator, transcriptional repressor of NAD biosynthesis genes: Sterm_3133.
* Nicotinamide-beta-riboside <=> Nicotinamide D-ribonucleotide. ATP + Nicotinamide-beta-riboside <=> ADP + Nicotinamide D-ribonucleotide (R02324, EC 2.7.1.22). Catalysed by HTH-type transcriptional regulator, transcriptional repressor of NAD biosynthesis genes: Sterm_3133.
* Propane-1,2-diol <=> Propanal. Propane-1,2-diol <=> Propanal + H2O (R02376, EC 4.2.1.28). Catalysed by propanediol dehydratase large subunit: Sterm_1031; propanediol dehydratase medium subunit: Sterm_1032; propanediol dehydratase small subunit: Sterm_1033.
* L-Rhamnose <=> L-Rhamnulose (R02437, EC 5.3.1.14). Catalysed by L-rhamnose isomerase: Sterm_3787.
* L-Rhamnulose <=> L-Rhamnulose 1-phosphate. ATP + L-Rhamnulose <=> ADP + L-Rhamnulose 1-phosphate (R03014, EC 2.7.1.5). Catalysed by rhamnulokinase: Sterm_3788.
* L-Rhamnulose 1-phosphate <=> Glycerone phosphate. L-Rhamnulose 1-phosphate <=> Glycerone phosphate + (S)-Lactaldehyde (R02263, EC 4.1.2.19). Catalysed by rhamnulose-1-phosphate aldolase: Sterm_3785.
* Deoxycytidine <=> Deoxyuridine. Deoxycytidine + H2O <=> Deoxyuridine + Ammonia (R02485, EC 3.5.4.5). Catalysed by cytidine deaminase: Sterm_1794.
* Deoxyuridine <=> dUMP. ATP + Deoxyuridine <=> ADP + dUMP (R02099, EC 2.7.1.21). Catalysed by thymidine kinase: Sterm_3065.
* Deoxyuridine <=> dUMP. dUMP + H2O <=> Deoxyuridine + Orthophosphate (R02102, EC 3.1.3.5). Catalysed by 5'/3'-nucleotidase: Sterm_2692; 5'-nucleotidase / UDP-sugar diphosphatase: Sterm_0320, Sterm_0349.
* Deoxyuridine <=> Uracil. Deoxyuridine + Orthophosphate <=> Uracil + 2-Deoxy-D-ribose 1-phosphate (R02484, EC 2.4.2.2, 2.4.2.3, 2.4.2.1). Catalysed by pyrimidine-nucleoside phosphorylase: Sterm_1789; uridine phosphorylase: Sterm_0544, Sterm_0754; purine-nucleoside phosphorylase: Sterm_1783; purine-nucleoside phosphorylase: Sterm_1793.
* (R)-S-Lactoylglutathione <=> Methylglyoxal. (R)-S-Lactoylglutathione <=> Glutathione + Methylglyoxal (R02530, EC 4.4.1.5). Catalysed by lactoylglutathione lyase: Sterm_3504.
* Mannitol <=> D-Mannitol 1-phosphate. Protein N(pi)-phospho-L-histidine + Mannitol <=> Protein histidine + D-Mannitol 1-phosphate (R02704, EC 2.7.1.197). Catalysed by mannitol PTS system EIIA component: Sterm_0658, Sterm_1847; mannitol PTS system EIICBA or EIICB component: Sterm_0659, Sterm_1845, Sterm_3834.
* beta-D-Fructose 6-phosphate <=> alpha-D-Glucose 6-phosphate. alpha-D-Glucose 6-phosphate <=> beta-D-Fructose 6-phosphate (R02740, EC 5.3.1.9). Catalysed by glucose-6-phosphate isomerase: Sterm_4130; glucose-6-phosphate isomerase, archaeal: Sterm_3005, Sterm_3011.
* 2-Deoxy-D-ribose 1-phosphate <=> 2-Deoxy-D-ribose 5-phosphate (R02749, EC 5.4.2.7). Catalysed by phosphopentomutase: Sterm_0355, Sterm_1791.
* 2-Deoxy-D-ribose 5-phosphate <=> D-Glyceraldehyde 3-phosphate. 2-Deoxy-D-ribose 5-phosphate <=> D-Glyceraldehyde 3-phosphate + Acetaldehyde (R01066, EC 4.1.2.4). Catalysed by deoxyribose-phosphate aldolase: Sterm_1790, Sterm_3256, Sterm_3408, Sterm_3719.
* 2-Deoxy-D-ribose 5-phosphate <=> Deoxyribose. 2-Deoxy-D-ribose 5-phosphate + ADP <=> Deoxyribose + ATP (R02750, EC 2.7.1.15). Catalysed by ribokinase: Sterm_0276, Sterm_3631.
* 3-Oxoacyl-[acyl-carrier protein] <=> (3R)-3-Hydroxyacyl-[acyl-carrier protein]. (3R)-3-Hydroxyacyl-[acyl-carrier protein] + NADP+ <=> 3-Oxoacyl-[acyl-carrier protein] + NADPH + H+ (R02767, EC 1.1.1.100). Catalysed by 3-oxoacyl-[acyl-carrier protein] reductase: Sterm_0032, Sterm_3636.
* (3R)-3-Hydroxyacyl-[acyl-carrier protein] <=> trans-2,3-Dehydroacyl-[acyl-carrier protein]. (3R)-3-Hydroxyacyl-[acyl-carrier protein] <=> trans-2,3-Dehydroacyl-[acyl-carrier protein] + H2O (R10208, EC 4.2.1.59). Catalysed by 3-hydroxyacyl-[acyl-carrier-protein] dehydratase: Sterm_2353.
* UDP-N-acetylmuramoyl-L-alanine <=> UDP-N-acetylmuramoyl-L-alanyl-D-glutamate. ATP + UDP-N-acetylmuramoyl-L-alanine + D-Glutamate <=> ADP + Orthophosphate + UDP-N-acetylmuramoyl-L-alanyl-D-glutamate (R02783, EC 6.3.2.9). Catalysed by UDP-N-acetylmuramoylalanine--D-glutamate ligase: Sterm_0158.
* UDP-N-acetylmuramoyl-L-alanyl-gamma-D-glutamyl-L-lysine <=> UDPMurNAc(oyl-L-Ala-D-gamma-Glu-L-Lys-D-Ala-D-Ala). ATP + UDP-N-acetylmuramoyl-L-alanyl-gamma-D-glutamyl-L-lysine + D-Alanyl-D-alanine <=> ADP + Orthophosphate + UDPMurNAc(oyl-L-Ala-D-gamma-Glu-L-Lys-D-Ala-D-Ala) (R04573, EC 6.3.2.10). Catalysed by UDP-N-acetylmuramoyl-tripeptide--D-alanyl-D-alanine ligase: Sterm_0156.
* UDPMurNAc(oyl-L-Ala-D-gamma-Glu-L-Lys-D-Ala-D-Ala) <=> MurAc(oyl-L-Ala-D-gamma-Glu-L-Lys-D-Ala-D-Ala)-diphospho-undecaprenol. UDPMurNAc(oyl-L-Ala-D-gamma-Glu-L-Lys-D-Ala-D-Ala) + di-trans,poly-cis-Undecaprenyl phosphate <=> UMP + MurAc(oyl-L-Ala-D-gamma-Glu-L-Lys-D-Ala-D-Ala)-diphospho-undecaprenol (R05629, EC 2.7.8.13). Catalysed by phospho-N-acetylmuramoyl-pentapeptide-transferase: Sterm_0157.
* MurAc(oyl-L-Ala-D-gamma-Glu-L-Lys-D-Ala-D-Ala)-diphospho-undecaprenol <=> Undecaprenyl-diphospho-N-acetylmuramoyl-(N-acetylglucosamine)-L-alanyl-gamma-D-glutamyl-L-lysyl-D-alanyl-D-alanine. MurAc(oyl-L-Ala-D-gamma-Glu-L-Lys-D-Ala-D-Ala)-diphospho-undecaprenol + UDP-N-acetyl-alpha-D-glucosamine <=> Undecaprenyl-diphospho-N-acetylmuramoyl-(N-acetylglucosamine)-L-alanyl-gamma-D-glutamyl-L-lysyl-D-alanyl-D-alanine + UDP (R05662, EC 2.4.1.227). Catalysed by UDP-N-acetylglucosamine--N-acetylmuramyl-(pentapeptide) pyrophosphoryl-undecaprenol N-acetylglucosamine transferase: Sterm_0160.
* XTP <=> Xanthosine 5'-phosphate. XTP + H2O <=> Xanthosine 5'-phosphate + Diphosphate (R02720, EC 3.6.1.66). Catalysed by XTP/dITP diphosphohydrolase: Sterm_2970.
* L-Sorbose <=> Sorbose 1-phosphate. Protein N(pi)-phospho-L-histidine + L-Sorbose <=> Protein histidine + Sorbose 1-phosphate (R04076, EC 2.7.1.206). Catalysed by sorbose PTS system EIIA component: Sterm_1992; sorbose PTS system EIIB component: Sterm_1993; sorbose PTS system EIIC component: Sterm_1994; sorbose PTS system EIID component: Sterm_1995.
* Pantetheine <=> Pantetheine 4'-phosphate. ATP + Pantetheine <=> ADP + Pantetheine 4'-phosphate (R02971, EC 2.7.1.33). Catalysed by type III pantothenate kinase: Sterm_1093, Sterm_2715.
* 3-Mercaptolactate <=> Mercaptopyruvate. 3-Mercaptolactate + NAD+ <=> Mercaptopyruvate + NADH + H+ (R03104, EC 1.1.1.27). Catalysed by L-lactate dehydrogenase: Sterm_2675.
* UDP-N-acetylmuramoyl-L-alanine <=> UDP-N-acetylmuramate. ATP + UDP-N-acetylmuramate + L-Alanine <=> ADP + Orthophosphate + UDP-N-acetylmuramoyl-L-alanine (R03193, EC 6.3.2.8). Catalysed by UDP-N-acetylmuramate--alanine ligase: Sterm_0161.
* Pseudouridine <=> Pseudouridine 5'-phosphate. ATP + Pseudouridine <=> ADP + Pseudouridine 5'-phosphate (R03315, EC 2.7.1.83). Catalysed by pseudouridine kinase: Sterm_1913.
* 2-Carboxy-2,5-dihydro-5-oxofuran-2-acetate <=> 2-Oxo-2,3-dihydrofuran-5-acetate. 2-Carboxy-2,5-dihydro-5-oxofuran-2-acetate <=> 2-Oxo-2,3-dihydrofuran-5-acetate + CO2 (R03470, EC 4.1.1.44). Catalysed by 4-carboxymuconolactone decarboxylase: Sterm_3222, Sterm_3793.
* 2',3'-Cyclic AMP <=> 3'-AMP. 2',3'-Cyclic AMP + H2O <=> 3'-AMP (R03537, EC 3.1.4.16). Catalysed by 2',3'-cyclic-nucleotide 2'-phosphodiesterase / 3'-nucleotidase: Sterm_0350, Sterm_0351, Sterm_1792; 2',3'-cyclic-nucleotide 2'-phosphodiesterase: Sterm_2693.
* 3'-AMP <=> Adenosine. 3'-AMP + H2O <=> Adenosine + Orthophosphate (R01562, EC 3.1.3.6). Catalysed by 2',3'-cyclic-nucleotide 2'-phosphodiesterase / 3'-nucleotidase: Sterm_0350, Sterm_0351, Sterm_1792; 5'/3'-nucleotidase: Sterm_2692.
* 2',3'-Cyclic UMP <=> 3'-UMP. 2',3'-Cyclic UMP + H2O <=> 3'-UMP (R03538, EC 3.1.4.16). Catalysed by 2',3'-cyclic-nucleotide 2'-phosphodiesterase / 3'-nucleotidase: Sterm_0350, Sterm_0351, Sterm_1792; 2',3'-cyclic-nucleotide 2'-phosphodiesterase: Sterm_2693.
* 3'-UMP <=> Uridine. 3'-UMP + H2O <=> Uridine + Orthophosphate (R01877, EC 3.1.3.6). Catalysed by 2',3'-cyclic-nucleotide 2'-phosphodiesterase / 3'-nucleotidase: Sterm_0350, Sterm_0351, Sterm_1792; 5'/3'-nucleotidase: Sterm_2692.
* Butanal <=> 1-Butanol. Butanal + NADH + H+ <=> 1-Butanol + NAD+ (R03544, EC 1.1.1.-). Catalysed by butanol dehydrogenase: Sterm_3824.
* Butanal <=> 1-Butanol. Butanal + NADPH + H+ <=> 1-Butanol + NADP+ (R03545, EC 1.1.1.-). Catalysed by butanol dehydrogenase: Sterm_3824.
* Carbamate <=> Carbamoyl phosphate. ATP + Carbamate <=> ADP + Carbamoyl phosphate (R01395, EC 2.7.2.2, 6.3.5.5). Catalysed by carbamate kinase: Sterm_0787, Sterm_1665, Sterm_3444; carbamoyl-phosphate synthase large subunit: Sterm_2669; carbamoyl-phosphate synthase small subunit: Sterm_2670.
* D-Allose <=> D-Allose 6-phosphate. ATP + D-Allose <=> ADP + D-Allose 6-phosphate (R03576, EC 2.7.1.55). Catalysed by allose kinase: Sterm_3045.
* D-Allose 6-phosphate <=> D-Allulose 6-phosphate (R09030, EC 5.3.1.6). Catalysed by ribose 5-phosphate isomerase B: Sterm_0652, Sterm_2209, Sterm_3431.
* D-Allulose 6-phosphate <=> D-Fructose 6-phosphate (R09031, EC 5.1.3.-). Catalysed by D-allulose-6-phosphate 3-epimerase: Sterm_3046.
* L-Selenocysteine <=> L-Alanine + Hydrogen selenide. L-Selenocysteine + Reduced acceptor <=> Hydrogen selenide + L-Alanine + Acceptor (R03599, EC 4.4.1.16). Catalysed by cysteine desulfurase / selenocysteine lyase: Sterm_0268.
* Hydrogen selenide <=> Selenophosphoric acid. ATP + Hydrogen selenide + H2O <=> AMP + Selenophosphoric acid + Orthophosphate (R03595, EC 2.7.9.3). Catalysed by selenide, water dikinase: Sterm_1661.
* Selenophosphoric acid <=> L-Selenocysteinyl-tRNA(Sec). L-Seryl-tRNA(Sec) + Selenophosphoric acid <=> L-Selenocysteinyl-tRNA(Sec) + Orthophosphate (R08219, EC 2.9.1.1). Catalysed by L-seryl-tRNA(Ser) seleniumtransferase: Sterm_0676, Sterm_3866.
* Phylloquinone <=> Phylloquinol. Phylloquinone + NADH + H+ <=> Phylloquinol + NAD+ (R03816, EC 1.6.5.2). Catalysed by NAD(P)H dehydrogenase (quinone): Sterm_2777.
* Glutaminyl-tRNA <=> L-Glutamyl-tRNA(Gln). Glutaminyl-tRNA + L-Glutamate + Orthophosphate + ADP <=> L-Glutamyl-tRNA(Gln) + L-Glutamine + ATP + H2O (R03905, EC 6.3.5.7). Catalysed by aspartyl-tRNA(Asn)/glutamyl-tRNA(Gln) amidotransferase subunit A: Sterm_1170; aspartyl-tRNA(Asn)/glutamyl-tRNA(Gln) amidotransferase subunit B: Sterm_1171; aspartyl-tRNA(Asn)/glutamyl-tRNA(Gln) amidotransferase subunit C: Sterm_1169.
* 2',3'-Cyclic CMP <=> 3'-CMP. 2',3'-Cyclic CMP + H2O <=> 3'-CMP (R03929, EC 3.1.4.16). Catalysed by 2',3'-cyclic-nucleotide 2'-phosphodiesterase / 3'-nucleotidase: Sterm_0350, Sterm_0351, Sterm_1792; 2',3'-cyclic-nucleotide 2'-phosphodiesterase: Sterm_2693.
* 3'-CMP <=> Cytidine. 3'-CMP + H2O <=> Cytidine + Orthophosphate (R02370, EC 3.1.3.6). Catalysed by 2',3'-cyclic-nucleotide 2'-phosphodiesterase / 3'-nucleotidase: Sterm_0350, Sterm_0351, Sterm_1792; 5'/3'-nucleotidase: Sterm_2692.
* 2-Aminoethylphosphonate <=> Phosphonoacetaldehyde. 2-Aminoethylphosphonate + Pyruvate <=> Phosphonoacetaldehyde + L-Alanine (R04152, EC 2.6.1.37). Catalysed by 2-aminoethylphosphonate-pyruvate transaminase: Sterm_3422.
* L-Selenocystathionine <=> Selenohomocysteine. L-Selenocystathionine + H2O <=> Selenohomocysteine + Ammonia + Pyruvate (R04941, EC 4.4.1.13). Catalysed by cysteine-S-conjugate beta-lyase: Sterm_2969.
* Selenohomocysteine <=> L-Selenomethionine. Selenohomocysteine + 5-Methyltetrahydropteroyltri-L-glutamate <=> L-Selenomethionine + Tetrahydropteroyltri-L-glutamate (R09365, EC 2.1.1.13). Catalysed by 5-methyltetrahydrofolate--homocysteine methyltransferase: Sterm_3081.
* L-Selenomethionine <=> Selenomethionyl-tRNA(Met). ATP + L-Selenomethionine + tRNA(Met) <=> AMP + Diphosphate + Selenomethionyl-tRNA(Met) (R04773, EC 6.1.1.10). Catalysed by methionyl-tRNA synthetase: Sterm_1622.
* 2',3'-Cyclic GMP <=> Guanosine 3'-phosphate. 2',3'-Cyclic GMP + H2O <=> Guanosine 3'-phosphate (R05135, EC 3.1.4.16). Catalysed by 2',3'-cyclic-nucleotide 2'-phosphodiesterase / 3'-nucleotidase: Sterm_0350, Sterm_0351, Sterm_1792; 2',3'-cyclic-nucleotide 2'-phosphodiesterase: Sterm_2693.
* Guanosine 3'-phosphate <=> Guanosine. Guanosine 3'-phosphate + H2O <=> Guanosine + Orthophosphate (R02148, EC 3.1.3.6). Catalysed by 2',3'-cyclic-nucleotide 2'-phosphodiesterase / 3'-nucleotidase: Sterm_0350, Sterm_0351, Sterm_1792; 5'/3'-nucleotidase: Sterm_2692.
* trans-3-Chloroallyl aldehyde <=> trans-3-Chloro-2-propene-1-ol. trans-3-Chloro-2-propene-1-ol + NAD+ <=> trans-3-Chloroallyl aldehyde + NADH + H+ (R05233, EC 1.1.1.1). Catalysed by acetaldehyde dehydrogenase / alcohol dehydrogenase: Sterm_1518; alcohol dehydrogenase: Sterm_3225, Sterm_3781.
* cis-3-Chloroallyl aldehyde <=> cis-3-Chloro-2-propene-1-ol. cis-3-Chloro-2-propene-1-ol + NAD+ <=> cis-3-Chloroallyl aldehyde + NADH + H+ (R05234, EC 1.1.1.1). Catalysed by acetaldehyde dehydrogenase / alcohol dehydrogenase: Sterm_1518; alcohol dehydrogenase: Sterm_3225, Sterm_3781.
* 4-Chlorocatechol <=> 5-Chloro-2-hydroxymuconic semialdehyde. 4-Chlorocatechol + Oxygen <=> 5-Chloro-2-hydroxymuconic semialdehyde (R05406, EC 1.13.11.2). Catalysed by catechol 2,3-dioxygenase: Sterm_2152.
* Cobalt-precorrin 3 <=> Cobalt-precorrin 4. Cobalt-precorrin 3 + S-Adenosyl-L-methionine <=> Cobalt-precorrin 4 + S-Adenosyl-L-homocysteine (R05809, EC 2.1.1.131). Catalysed by precorrin-3B C17-methyltransferase / cobalt-factor III methyltransferase: Sterm_1015.
* D-Sorbitol <=> Sorbitol 6-phosphate. Protein N(pi)-phospho-L-histidine + D-Sorbitol <=> Protein histidine + Sorbitol 6-phosphate (R05820, EC 2.7.1.198). Catalysed by glucitol/sorbitol PTS system EIIA component: Sterm_3332, Sterm_3774, Sterm_4099; glucitol/sorbitol PTS system EIIB component: Sterm_1064, Sterm_3331, Sterm_3775; glucitol/sorbitol PTS system EIIC component: Sterm_1065, Sterm_3333, Sterm_3776.
* Sorbitol 6-phosphate <=> Sorbose 1-phosphate. Sorbitol 6-phosphate + NADP+ <=> Sorbose 1-phosphate + NADPH + H+ (R03234, EC 1.1.1.-). Catalysed by L-sorbose 1-phosphate reductase: Sterm_1996.
* Sorbitol 6-phosphate <=> D-Fructose 6-phosphate. Sorbitol 6-phosphate + NAD+ <=> D-Fructose 6-phosphate + NADH + H+ (R07133, EC 1.1.1.140). Catalysed by sorbitol-6-phosphate 2-dehydrogenase: Sterm_1063, Sterm_1991, Sterm_3204.
* (R)-Lipoate <=> Lipoyl-AMP. ATP + (R)-Lipoate <=> Diphosphate + Lipoyl-AMP (R07770, EC 6.3.1.20). Catalysed by lipoate---protein ligase: Sterm_3768.
* N-Acetyl-D-galactosamine <=> N-Acetyl-D-galactosamine 6-phosphate. N-Acetyl-D-galactosamine + Protein N(pi)-phospho-L-histidine <=> N-Acetyl-D-galactosamine 6-phosphate + Protein histidine (R08366, EC 2.7.1.-). Catalysed by N-acetylgalactosamine PTS system EIIA component: Sterm_3396, Sterm_3429, Sterm_3696; N-acetylgalactosamine PTS system EIIC component: Sterm_3401; N-acetylgalactosamine PTS system EIID component: Sterm_3400.
* D-Galactosamine <=> D-Galactosamine 6-phosphate. D-Galactosamine + Protein N(pi)-phospho-L-histidine <=> D-Galactosamine 6-phosphate + Protein histidine (R08367, EC 2.7.1.-). Catalysed by N-acetylgalactosamine PTS system EIIA component: Sterm_3396, Sterm_3429, Sterm_3696; galactosamine PTS system EIIB component: Sterm_3399, Sterm_3699; galactosamine PTS system EIIC component: Sterm_3398, Sterm_3698; galactosamine PTS system EIID component: Sterm_3397, Sterm_3697.
* 1D-chiro-Inositol <=> 1-Keto-D-chiro-inositol. 1D-chiro-Inositol + NAD+ <=> 1-Keto-D-chiro-inositol + NADH + H+ (R09951, EC 1.1.1.369). Catalysed by myo-inositol 2-dehydrogenase / D-chiro-inositol 1-dehydrogenase: Sterm_4008, Sterm_4014.
* scyllo-Inositol <=> 2,4,6/3,5-Pentahydroxycyclohexanone. scyllo-Inositol + NADP+ <=> 2,4,6/3,5-Pentahydroxycyclohexanone + NADPH + H+ (R09954, EC 1.1.1.-). Catalysed by scyllo-inositol 2-dehydrogenase (NADP+): Sterm_2075.
* Linamarin <=> Acetone cyanohydrin. Linamarin + H2O <=> Acetone cyanohydrin + beta-D-Glucose (R10040, EC 3.2.1.21). Catalysed by beta-glucosidase: Sterm_3201.
* Propane-1,2-diol <=> Hydroxyacetone. Propane-1,2-diol + NAD+ <=> Hydroxyacetone + NADH + H+ (R10717, EC 1.1.1.6). Catalysed by glycerol dehydrogenase: Sterm_1067.
* L-Allothreonine <=> L-2-Amino-3-oxobutanoic acid. L-Allothreonine + NADP+ <=> L-2-Amino-3-oxobutanoic acid + NADPH + H+ (R10851, EC 1.1.1.381). Catalysed by 3-hydroxy acid dehydrogenase / malonic semialdehyde reductase: Sterm_2647.
* (S)-2-Aminobutanoate <=> 2-Oxobutanoate. (S)-2-Aminobutanoate + 2-Oxoglutarate <=> 2-Oxobutanoate + L-Glutamate (R10991, EC 2.6.1.42). Catalysed by branched-chain amino acid aminotransferase: Sterm_0740.
* (R)-Lipoate <=> Enzyme N6-(lipoyl)lysine. ATP + (R)-Lipoate + [Lipoyl-carrier protein]-L-lysine <=> Protein N6-(lipoyl)lysine + AMP + Diphosphate (R11143, EC 6.3.1.20). Catalysed by lipoate---protein ligase: Sterm_3768.
* H. pylori KDO2-lipid IVA <=> Stearoyl-KDO2-lipid IVA. Octadecanoyl-[acyl-carrier protein] + H. pylori KDO2-lipid IVA <=> Stearoyl-KDO2-lipid IVA + Acyl-carrier protein (R12193, EC 2.3.1.-). Catalysed by Kdo2-lipid IVA lauroyltransferase/acyltransferase: Sterm_2358, Sterm_2901.
* (R)-Lipoate <=> Lipoylprotein. ATP + (R)-Lipoate + Glycine cleavage system H <=> Lipoylprotein + AMP + Diphosphate (R12433, EC 6.3.1.20). Catalysed by lipoate---protein ligase: Sterm_3768.
* Dihydrolipoate <=> Dihydrolipoyl-AMP. ATP + Dihydrolipoate <=> Dihydrolipoyl-AMP + Diphosphate (R12434). Catalysed by lipoate---protein ligase: Sterm_3768.
* Daidzin <=> Daidzein. Daidzin + H2O <=> Daidzein + beta-D-Glucose (R13051, EC 3.2.1.21). Catalysed by beta-glucosidase: Sterm_3201.
* Kaempferol <=> Dihydrokaempferol (R13068). Catalysed by flavone/flavonol reductase: Sterm_3308.
* Acyl-[acyl-carrier protein] + Malonyl-[acyl-carrier protein] <=> 3-Oxoacyl-[acyl-carrier protein] + CO2 + Acyl-carrier protein (R02768, EC 2.3.1.179). Catalysed by 3-oxoacyl-[acyl-carrier-protein] synthase II: Sterm_0299, Sterm_2461.

[Other genes on the map]
* Sterm_0197: ATP synthase F0, A subunit [K02108]
* Sterm_0199: ATP synthase F0, B subunit [K02109]
* Sterm_0198: ATP synthase F0, C subunit [K02110]
* Sterm_0246: ATP synthase F0, C subunit [K02110]
* Sterm_0201: ATP synthase F1, alpha subunit [K02111; EC 7.1.2.2, 7.2.2.1]
* Sterm_0203: ATP synthase F1, beta subunit [K02112; EC 7.1.2.2, 7.2.2.1]
* Sterm_0200: ATP synthase F1, delta subunit [K02113]
* Sterm_0204: ATP synthase F1, epsilon subunit [K02114]
* Sterm_0202: ATP synthase F1, gamma subunit [K02115]
* Sterm_1200: Glucosamine-6-phosphate deaminase [K02564; EC 3.5.99.6]
* Sterm_1615: Glucosamine-6-phosphate deaminase [K02564; EC 3.5.99.6]
* Sterm_2135: glucosamine-6-phosphate isomerase [K02564; EC 3.5.99.6]
* Sterm_3702: glucosamine-6-phosphate isomerase [K02564; EC 3.5.99.6]
* Sterm_3872: Glucosamine-6-phosphate deaminase [K02564; EC 3.5.99.6]
* Sterm_3090: glycosyl transferase family 9 [K02843; EC 2.4.99.24]
* Sterm_1172: Peptidoglycan glycosyltransferase [K03587; EC 3.4.16.4]
* Sterm_2011: penicillin-binding protein, 1A family [K05366; EC 2.4.99.28, 3.4.16.4]
* Sterm_0178: penicillin-binding protein 2 [K05515; EC 3.4.16.4]
* Sterm_3537: peptidase S11 D-alanyl-D-alanine carboxypeptidase 1 [K07258; EC 3.4.16.4]
* Sterm_3666: peptidase S11 D-alanyl-D-alanine carboxypeptidase 1 [K07258; EC 3.4.16.4]

[Modules complete in this genome]
* Valine/isoleucine biosynthesis, pyruvate => valine / 2-oxobutanoate => isoleucine (M00019)
* Cysteine biosynthesis, serine => cysteine (M00021)
* Tryptophan biosynthesis, chorismate => tryptophan (M00023)
* Riboflavin biosynthesis, plants and bacteria, GTP => riboflavin/FMN/FAD (M00125)
* Histidine biosynthesis, PRPP => histidine (M00026)
* Ornithine biosynthesis, glutamate => ornithine (M00028)
* Adenine ribonucleotide biosynthesis, IMP => ADP,ATP (M00049)
* Guanine ribonucleotide biosynthesis, IMP => GDP,GTP (M00050)
* De novo pyrimidine biosynthesis, glutamine (+ PRPP) => UMP (M00051)
* Pyrimidine ribonucleotide biosynthesis, UMP => UDP/UTP,CDP/CTP (M00052)
* Deoxyribonucleotide biosynthesis, ADP/GDP/CDP/UDP => dATP/dGTP/dCTP/dUTP (M00053)
* beta-Oxidation, acyl-CoA synthesis (M00086)
* CMP-KDO biosynthesis, ribulose-5P => CMP-KDO (M00063)
* ADP-LDmanHep biosynthesis, sedoheptulose-7P => ADP-LDmanHep (M00064)
* C1-unit interconversion, prokaryotes (M00140)
* Formaldehyde assimilation, ribulose monophosphate pathway (M00345)
* Citrate cycle, first carbon oxidation, oxaloacetate => 2-oxoglutarate (M00010)
* Glycolysis, core module involving three-carbon compounds (M00002)
* PRPP biosynthesis, ribose-5P => PRPP (M00005)
* Glycolysis (Embden-Meyerhof pathway), glucose => pyruvate (M00001)
* Proline biosynthesis, glutamate => proline (M00015)
* Threonine biosynthesis, aspartate => homoserine => threonine (M00018)
* Coenzyme A biosynthesis, pantothenate => CoA (M00120)
* UDP-Glc biosynthesis, Glc => UDP-Glc (M00549)
* Ascorbate degradation, ascorbate => D-xylulose-5P (M00550)
* Galactose degradation, Leloir pathway, galactose => alpha-D-glucose-1P (M00632)
* UDP-Gal biosynthesis, Gal => UDP-Gal (M00554)
* Isoleucine biosynthesis, threonine => 2-oxobutanoate => isoleucine (M00570)
* Galacturonate degradation, bacteria, galacturonate => pyruvate + glyceraldehyde-3P (M00631)
* F-type ATPase, prokaryotes and chloroplasts (M00157)
* Phosphate acetyltransferase-acetate kinase pathway, acetyl-CoA => acetate (M00579)
* Leucine biosynthesis, 2-oxoisovalerate => 2-oxoisocaproate (M00432)
* Fatty acid biosynthesis, initiation (M00082)
* Fatty acid biosynthesis, elongation (M00083)
* Pyruvate oxidation, pyruvate => acetyl-CoA (M00307)
* Arginine biosynthesis, ornithine => arginine (M00844)
* dTDP-L-Rha biosynthesis, Glc-1P => dTDP-L-Rha (M00793)
* Glycogen biosynthesis, glucose-1P => glycogen/starch (M00854)
* Pyrimidine deoxyribonucleotide biosynthesis, UDP => dTTP (M00938)
* UDP-GlcNAc biosynthesis, prokaryotes, Fru-6P => UDP-GlcNAc (M00909)
* Pyridoxal phosphate biosynthesis, R5P + glyceraldehyde-3P + glutamine => pyridoxal-P (M00916)
* Thiamine salvage pathway, HMP/HET => TMP (M00899)
* UDP-MurNAc biosynthesis, Fru-6P => UDP-MurNAc (M00995)
* UDP-GlcA/GalA biosynthesis, UDP-Glc => UDP-GlcA => UDP-GalA (M00999)
